One subsystem of KBase model GCF_001267925.1, a genome-scale metabolic model of Herbaspirillum hiltneri N3: 12 reactions and 8 genes.
The model file names no subsystems; reactions are grouped by the subsystem or pathway that their identifiers have in BiGG, VMH, KEGG or MetaCyc, so a group may be only a fragment of its pathway.

reaction | equation | compartment | EC | gene rule | PMID
dimethyallyl diphosphate:NADP+ oxidoreductase | NADPH + H+ + 1-Hydroxy-2-methyl-2-butenyl 4-diphosphate → H2O + NADP + DMAPP | cytosol | 1.17.1.2 | F506_RS08950 | -
Dimethylallyl-diphosphate:isopentenyl-diphosphate | Isopentenyldiphosphate + DMAPP → PPi + H+ + Geranyldiphosphate | cytosol | 2.5.1.1 | F506_RS00650 and F506_RS02300 | -
Geranyl-diphosphate:isopentenyl-diphosphate geranyltrans-transferase | Isopentenyldiphosphate + Geranyldiphosphate → PPi + H+ + Farnesyldiphosphate | cytosol | 2.5.1.10 | F506_RS00650 and F506_RS02300 | -
trans,trans-Farnesyl-diphosphate:isopentenyl-diphosphate farnesyltranstransferase | Isopentenyldiphosphate + Farnesyldiphosphate → PPi + H+ + Geranylgeranyl diphosphate | cytosol | 2.5.1.29 | F506_RS00650 | -
Undecaprenyl diphosphate synthase | 8 Isopentenyldiphosphate + Farnesyldiphosphate ⇌ 8 PPi + 8 H+ + Bactoprenyl diphosphate | cytosol | 2.5.1.31 | F506_RS11680 | -
1-Deoxy-D-xylulose-5-phosphate isomeroreductase | NADP + 2-C-methyl-D-erythritol4-phosphate ⇌ NADPH + H+ + 1-deoxy-D-xylulose5-phosphate | cytosol | 1.1.1.267 | F506_RS11690 | -
1-hydroxy-2-methyl-2-(E)-butenyl 4-diphosphate reductase (dmpp) | NADH + H+ + 1-Hydroxy-2-methyl-2-butenyl 4-diphosphate → H2O + NAD + DMAPP | cytosol | 1.17.1.2 | F506_RS08950 | -
isopentenyl-diphosphate:NAD+ oxidoreductase | NADH + H+ + 1-Hydroxy-2-methyl-2-butenyl 4-diphosphate → H2O + NAD + Isopentenyldiphosphate | cytosol | 1.17.1.2 | F506_RS08950 | -
CTP: 2-C-Methyl-D-erythritol 4-phosphate cytidylyltransferase | CTP + 2-C-methyl-D-erythritol4-phosphate ⇌ PPi + 4--cytidine5-diphospho-2-C-methyl-D-erythritol | cytosol | 2.7.7.60 | F506_RS10565 | -
ATP:4-(Cytidine 5'-diphospho)-2-C-methyl-D-erythritol 2-phosphotransferase | ATP + 4--cytidine5-diphospho-2-C-methyl-D-erythritol ⇌ ADP + H+ + 2-phospho-4--cytidine5-diphospho-2-C-methyl-D-erythritol | cytosol | 2.7.1.148 | F506_RS01810 | -
2-Phospho-4-(cytidine 5'-diphospho)-2-C-methyl-D-erythritol CMP-lyase (cyclizing) | 2-phospho-4--cytidine5-diphospho-2-C-methyl-D-erythritol ⇌ CMP + 2-C-methyl-D-erythritol2-4-cyclodiphosphate | cytosol | 4.6.1.12 | F506_RS10560 | -
isopentenyl-diphosphate:NAD(P)+ oxidoreductase | NADPH + H+ + 1-Hydroxy-2-methyl-2-butenyl 4-diphosphate → H2O + NADP + Isopentenyldiphosphate | cytosol | 1.17.1.2 | F506_RS08950 | -

Subsystem: Terpenoid backbone biosynthesis